# Fatty acid metabolism - Bifidobacterium longum subsp. longum BBMN68
KEGG pathway blb01212
Organism: Bifidobacterium longum subsp. longum BBMN68 (Prokaryotes > Bacteria > Actinomycetota > Bifidobacterium)
Derived from the reference map by orthology, which does not show that the pathway is active here.
Class: Pathway map

## Fatty acid biosynthesis, elongation (module M00083, complete in this genome)
Step 1: Acetyl-[acyl-carrier protein] + Malonyl-[acyl-carrier protein] => Acetoacetyl-[acp]. Acetyl-[acyl-carrier protein] + Malonyl-[acyl-carrier protein] <=> Acetoacetyl-[acp] + CO2 + Acyl-carrier protein (R04355, EC 2.3.1.-). Catalysed by fatty acid synthase, bacteria type: fabD (BBMN68_1558).
Step 2: Acetoacetyl-[acp] => (3R)-3-Hydroxybutanoyl-[acyl-carrier protein]. (3R)-3-Hydroxybutanoyl-[acyl-carrier protein] + NADP+ <=> Acetoacetyl-[acp] + NADPH + H+ (R04533, EC 1.1.1.100, 2.3.1.-). Catalysed by 3-oxoacyl-[acyl-carrier protein] reductase: fabG1 (BBMN68_1245); fatty acid synthase, bacteria type: fabD.
Step 3: (3R)-3-Hydroxybutanoyl-[acyl-carrier protein] => But-2-enoyl-[acyl-carrier protein]. (3R)-3-Hydroxybutanoyl-[acyl-carrier protein] <=> But-2-enoyl-[acyl-carrier protein] + H2O (R04428, EC 2.3.1.-). Catalysed by fatty acid synthase, bacteria type: fabD.
Step 4: But-2-enoyl-[acyl-carrier protein] => Butyryl-[acp]. Butyryl-[acp] + NAD+ <=> But-2-enoyl-[acyl-carrier protein] + NADH + H+ (R04429, EC 2.3.1.-). Catalysed by fatty acid synthase, bacteria type: fabD.
Step 5: Butyryl-[acp] + Malonyl-[acyl-carrier protein] => 3-Oxohexanoyl-[acp]. Butyryl-[acp] + Malonyl-[acyl-carrier protein] <=> 3-Oxohexanoyl-[acp] + CO2 + Acyl-carrier protein (R04952, EC 2.3.1.-). Catalysed by fatty acid synthase, bacteria type: fabD.
Step 6: 3-Oxohexanoyl-[acp] => (3R)-3-Hydroxyhexanoyl-[acyl-carrier protein]. (3R)-3-Hydroxyhexanoyl-[acyl-carrier protein] + NADP+ <=> 3-Oxohexanoyl-[acp] + NADPH + H+ (R04953, EC 1.1.1.100, 2.3.1.-). Catalysed by 3-oxoacyl-[acyl-carrier protein] reductase: fabG1; fatty acid synthase, bacteria type: fabD.
Step 7: (3R)-3-Hydroxyhexanoyl-[acyl-carrier protein] => trans-Hex-2-enoyl-[acp]. (3R)-3-Hydroxyhexanoyl-[acyl-carrier protein] <=> trans-Hex-2-enoyl-[acp] + H2O (R04954, EC 2.3.1.-). Catalysed by fatty acid synthase, bacteria type: fabD.
Step 8: trans-Hex-2-enoyl-[acp] => Hexanoyl-[acp]. Hexanoyl-[acp] + NAD+ <=> trans-Hex-2-enoyl-[acp] + NADH + H+ (R04955, EC 2.3.1.-). Catalysed by fatty acid synthase, bacteria type: fabD.
Step 9: Hexanoyl-[acp] + Malonyl-[acyl-carrier protein] => 3-Oxooctanoyl-[acp]. Hexanoyl-[acp] + Malonyl-[acyl-carrier protein] <=> 3-Oxooctanoyl-[acp] + CO2 + Acyl-carrier protein (R04957, EC 2.3.1.-). Catalysed by fatty acid synthase, bacteria type: fabD.
Step 10: 3-Oxooctanoyl-[acp] => (3R)-3-Hydroxyoctanoyl-[acyl-carrier protein]. (3R)-3-Hydroxyoctanoyl-[acyl-carrier protein] + NADP+ <=> 3-Oxooctanoyl-[acp] + NADPH + H+ (R04536, EC 1.1.1.100, 2.3.1.-). Catalysed by 3-oxoacyl-[acyl-carrier protein] reductase: fabG1; fatty acid synthase, bacteria type: fabD.
Step 11: (3R)-3-Hydroxyoctanoyl-[acyl-carrier protein] => trans-Oct-2-enoyl-[acp]. (3R)-3-Hydroxyoctanoyl-[acyl-carrier protein] <=> trans-Oct-2-enoyl-[acp] + H2O (R04537, EC 2.3.1.-). Catalysed by fatty acid synthase, bacteria type: fabD.
Step 12: trans-Oct-2-enoyl-[acp] => Octanoyl-[acp]. Octanoyl-[acp] + NAD+ <=> trans-Oct-2-enoyl-[acp] + NADH + H+ (R04958, EC 2.3.1.-). Catalysed by fatty acid synthase, bacteria type: fabD.
Step 13: Octanoyl-[acp] + Malonyl-[acyl-carrier protein] => 3-Oxodecanoyl-[acp]. Octanoyl-[acp] + Malonyl-[acyl-carrier protein] <=> 3-Oxodecanoyl-[acp] + CO2 + Acyl-carrier protein (R04960, EC 2.3.1.-). Catalysed by fatty acid synthase, bacteria type: fabD.
Step 14: 3-Oxodecanoyl-[acp] => (3R)-3-Hydroxydecanoyl-[acyl-carrier protein]. (3R)-3-Hydroxydecanoyl-[acyl-carrier protein] + NADP+ <=> 3-Oxodecanoyl-[acp] + NADPH (R04534, EC 1.1.1.100, 2.3.1.-). Catalysed by 3-oxoacyl-[acyl-carrier protein] reductase: fabG1; fatty acid synthase, bacteria type: fabD.
Step 15: (3R)-3-Hydroxydecanoyl-[acyl-carrier protein] => trans-Dec-2-enoyl-[acp]. (3R)-3-Hydroxydecanoyl-[acyl-carrier protein] <=> trans-Dec-2-enoyl-[acp] + H2O (R04535, EC 2.3.1.-). Catalysed by fatty acid synthase, bacteria type: fabD.
Step 16: trans-Dec-2-enoyl-[acp] => Decanoyl-[acp]. Decanoyl-[acp] + NAD+ <=> trans-Dec-2-enoyl-[acp] + NADH + H+ (R04961, EC 2.3.1.-). Catalysed by fatty acid synthase, bacteria type: fabD.
Step 17: Decanoyl-[acp] + Malonyl-[acyl-carrier protein] => 3-Oxododecanoyl-[acp]. Decanoyl-[acp] + Malonyl-[acyl-carrier protein] <=> 3-Oxododecanoyl-[acp] + CO2 + Acyl-carrier protein (R04963, EC 2.3.1.-). Catalysed by fatty acid synthase, bacteria type: fabD.
Step 18: 3-Oxododecanoyl-[acp] => (3R)-3-Hydroxydodecanoyl-[acyl-carrier protein]. (3R)-3-Hydroxydodecanoyl-[acyl-carrier protein] + NADP+ <=> 3-Oxododecanoyl-[acp] + NADPH + H+ (R04964, EC 1.1.1.100, 2.3.1.-). Catalysed by 3-oxoacyl-[acyl-carrier protein] reductase: fabG1; fatty acid synthase, bacteria type: fabD.
Step 19: (3R)-3-Hydroxydodecanoyl-[acyl-carrier protein] => trans-Dodec-2-enoyl-[acp]. (3R)-3-Hydroxydodecanoyl-[acyl-carrier protein] <=> trans-Dodec-2-enoyl-[acp] + H2O (R04965, EC 2.3.1.-). Catalysed by fatty acid synthase, bacteria type: fabD.
Step 20: trans-Dodec-2-enoyl-[acp] => Dodecanoyl-[acyl-carrier protein]. Dodecanoyl-[acyl-carrier protein] + NAD+ <=> trans-Dodec-2-enoyl-[acp] + NADH + H+ (R04724, EC 2.3.1.-). Catalysed by fatty acid synthase, bacteria type: fabD.
Step 21: Dodecanoyl-[acyl-carrier protein] + Malonyl-[acyl-carrier protein] => 3-Oxotetradecanoyl-[acp]. Dodecanoyl-[acyl-carrier protein] + Malonyl-[acyl-carrier protein] <=> 3-Oxotetradecanoyl-[acp] + CO2 + Acyl-carrier protein (R04726, EC 2.3.1.-). Catalysed by fatty acid synthase, bacteria type: fabD.
Step 22: 3-Oxotetradecanoyl-[acp] => (3R)-3-Hydroxytetradecanoyl-[acyl-carrier protein]. (3R)-3-Hydroxytetradecanoyl-[acyl-carrier protein] + NADP+ <=> 3-Oxotetradecanoyl-[acp] + NADPH + H+ (R04566, EC 1.1.1.100, 2.3.1.-). Catalysed by 3-oxoacyl-[acyl-carrier protein] reductase: fabG1; fatty acid synthase, bacteria type: fabD.
Step 23: (3R)-3-Hydroxytetradecanoyl-[acyl-carrier protein] => trans-Tetradec-2-enoyl-[acp]. (3R)-3-Hydroxytetradecanoyl-[acyl-carrier protein] <=> trans-Tetradec-2-enoyl-[acp] + H2O (R04568, EC 2.3.1.-). Catalysed by fatty acid synthase, bacteria type: fabD.
Step 24: trans-Tetradec-2-enoyl-[acp] => Tetradecanoyl-[acp]. Tetradecanoyl-[acp] + NAD+ <=> trans-Tetradec-2-enoyl-[acp] + NADH + H+ (R04966, EC 2.3.1.-). Catalysed by fatty acid synthase, bacteria type: fabD.
Step 25: Tetradecanoyl-[acp] + Malonyl-[acyl-carrier protein] => 3-Oxohexadecanoyl-[acp]. Tetradecanoyl-[acp] + Malonyl-[acyl-carrier protein] <=> 3-Oxohexadecanoyl-[acp] + CO2 + Acyl-carrier protein (R04968, EC 2.3.1.-). Catalysed by fatty acid synthase, bacteria type: fabD.
Step 26: 3-Oxohexadecanoyl-[acp] => (3R)-3-Hydroxypalmitoyl-[acyl-carrier protein]. (3R)-3-Hydroxypalmitoyl-[acyl-carrier protein] + NADP+ <=> 3-Oxohexadecanoyl-[acp] + NADPH + H+ (R04543, EC 1.1.1.100, 2.3.1.-). Catalysed by 3-oxoacyl-[acyl-carrier protein] reductase: fabG1; fatty acid synthase, bacteria type: fabD.
Step 27: (3R)-3-Hydroxypalmitoyl-[acyl-carrier protein] => trans-Hexadec-2-enoyl-[acp]. (3R)-3-Hydroxypalmitoyl-[acyl-carrier protein] <=> trans-Hexadec-2-enoyl-[acp] + H2O (R04544, EC 2.3.1.-). Catalysed by fatty acid synthase, bacteria type: fabD.
Step 28: trans-Hexadec-2-enoyl-[acp] => Hexadecanoyl-[acp]. Hexadecanoyl-[acp] + NAD+ <=> trans-Hexadec-2-enoyl-[acp] + NADH + H+ (R04969, EC 2.3.1.-). Catalysed by fatty acid synthase, bacteria type: fabD.

## Fatty acid biosynthesis, initiation (module M00082, partly present)
Step 1: Acetyl-CoA => Malonyl-CoA. ATP + Acetyl-CoA + HCO3- <=> ADP + Orthophosphate + Malonyl-CoA (R00742, EC 6.4.1.2). Catalysed by acetyl-CoA/propionyl-CoA/long-chain acyl-CoA carboxylase, biotin carboxylase, biotin carboxyl carrier protein: BBMN68_1556, BBMN68_891.
Step 2: Malonyl-CoA => Malonyl-[acyl-carrier protein]. Malonyl-CoA + Acyl-carrier protein <=> CoA + Malonyl-[acyl-carrier protein] (R01626, EC 2.3.1.-). Catalysed by fatty acid synthase, bacteria type: fabD.
Step 3: From the substrate of step 1: Acetyl-CoA => Acetyl-[acyl-carrier protein]. Acetyl-CoA + Acyl-carrier protein <=> CoA + Acetyl-[acyl-carrier protein] (R01624, EC 2.3.1.-). Catalysed by fatty acid synthase, bacteria type: fabD.
Step 4: Acetyl-[acyl-carrier protein] + Malonyl-[acyl-carrier protein] => Acetoacetyl-[acp]. Reaction R04355 (fabD), as in step 1 of module M00083.

## Further reactions
  Hexadecanoic acid => Palmitoyl-CoA. ATP + Hexadecanoic acid + CoA <=> AMP + Palmitoyl-CoA + Diphosphate (R01280, EC 6.2.1.3). Catalysed by long-chain-fatty-acid---CoA ligase: acsA2 (BBMN68_1028), acsA3 (BBMN68_1781), caiC (BBMN68_369), acsA1 (BBMN68_598).
  Hexadecanoyl-[acp] => 3-Oxostearoyl-[acp]. Hexadecanoyl-[acp] + Malonyl-[acyl-carrier protein] <=> 3-Oxostearoyl-[acp] + Acyl-carrier protein + CO2 (R07762, EC 2.3.1.-). Catalysed by fatty acid synthase, bacteria type: fabD.
  3-Oxostearoyl-[acp] => (3R)-3-Hydroxyoctadecanoyl-[acyl-carrier protein]. 3-Oxostearoyl-[acp] + NADPH + H+ <=> (3R)-3-Hydroxyoctadecanoyl-[acyl-carrier protein] + NADP+ (R07763, EC 1.1.1.100, 2.3.1.-). Catalysed by 3-oxoacyl-[acyl-carrier protein] reductase: fabG1; fatty acid synthase, bacteria type: fabD.
  (3R)-3-Hydroxyoctadecanoyl-[acyl-carrier protein] => (2E)-Octadecenoyl-[acp]. (3R)-3-Hydroxyoctadecanoyl-[acyl-carrier protein] <=> (2E)-Octadecenoyl-[acp] + H2O (R07764, EC 2.3.1.-). Catalysed by fatty acid synthase, bacteria type: fabD.
  (2E)-Octadecenoyl-[acp] => Octadecanoyl-[acyl-carrier protein]. (2E)-Octadecenoyl-[acp] + NADH + H+ <=> Octadecanoyl-[acyl-carrier protein] + NAD+ (R07765, EC 2.3.1.-). Catalysed by fatty acid synthase, bacteria type: fabD.
  Hexadecanoyl-[acp] => Palmitoyl-CoA. Hexadecanoyl-[acp] + CoA <=> Palmitoyl-CoA + Acyl-carrier protein (R10700, EC 2.3.1.-). Catalysed by fatty acid synthase, bacteria type: fabD.

## Modules complete in this genome
  beta-Oxidation, acyl-CoA synthesis (M00086)
  Fatty acid biosynthesis, elongation (M00083)
